palmitoleate biosynthesis I (from (5Z)-dodec-5-enoate) in an organism or community that the file does not name
Subsystem of GCA_030296915.1 (dienerlab/2026_strain_course), a genome-scale metabolic model of an organism or community that the file does not name. It holds 81 reactions and 7 genes.

1. Dodecanoyl-[acyl-carrier protein]:malonyl-CoA C-acyltransferase(decarboxylating, oxoacyl- and enoyl-reducing) (rxn05324_c0), EC 1.3.1.9
   H+ + NADH + (2E)-Dodecenoyl-[acp] => NAD + Dodecanoyl-ACP  (cytosol)
   Genes: AP028031_1_1612 or AP028031_1_379
   KEGG R04724; MetaNetX MNXR109080

2. dodecanoyl-[acyl-carrier-protein]:malonyl-[acyl-carrier-protein] C-acyltransferase (decarboxylating) (rxn05345_c0), EC 2.3.1.179, 2.3.1.41
   H+ + Dodecanoyl-ACP + Malonyl-acyl-carrierprotein- => CO2 + 3-oxotetradecanoyl-acp + ACP  (cytosol)
   Genes: AP028031_1_2393 or AP028031_1_2394 or AP028031_1_379 or AP028031_1_973
   KEGG R04726; MetaNetX MNXR109082

3. (3R)-3-Hydroxytetradecanoyl-[acyl-carrier-protein]:NADP+ oxidoreductase (rxn05342_c0), EC 1.1.1.100
   NADP + HMA <=> H+ + NADPH + 3-oxotetradecanoyl-acp  (cytosol)
   Genes: AP028031_1_2394 or AP028031_1_379
   KEGG R04566; MetaNetX MNXR94944

4. Dodecanoyl-[acyl-carrier-protein] hydrolase (rxn06556_c0), EC 3.1.2.21
   H2O + Dodecanoyl-ACP => H+ + ACP + ddca  (cytosol)
   Genes: AP028031_1_1255 or AP028031_1_2258
   KEGG R04014; MetaNetX MNXR108591

5. (3R)-3-Hydroxybutanoyl-[acyl-carrier-protein] hydro-lyase (rxn05329_c0), EC 4.2.1.59
   (R)-3-Hydroxybutanoyl-[acyl-carrier protein] => H2O + But-2-enoyl-[acyl-carrier protein]  (cytosol)
   KEGG R04428; MetaNetX MNXR94886

6. Butyryl-[acyl-carrier protein]:malonyl-CoA C-acyltransferase(decarboxylating, oxoacyl- and enoyl-reducing) (rxn05322_c0), EC 1.3.1.9
   H+ + NADH + But-2-enoyl-[acyl-carrier protein] => NAD + Butyryl-ACP  (cytosol)
   Genes: AP028031_1_1612 or AP028031_1_379
   KEGG R04429; MetaNetX MNXR108883

7. butyryl-[acyl-carrier protein]:malonyl-[acyl-carrier-protein] C-acyltransferase (decarboxylating) (rxn05346_c0), EC 2.3.1.179, 2.3.1.41
   H+ + Butyryl-ACP + Malonyl-acyl-carrierprotein- => CO2 + 3-Oxohexanoyl-[acp] + ACP  (cytosol)
   Genes: AP028031_1_2393 or AP028031_1_2394 or AP028031_1_379 or AP028031_1_973
   KEGG R04952; MetaNetX MNXR109245

8. (3R)-3-Hydroxyhexanoyl-[acyl-carrier-protein]:NADP+ oxidoreductase (rxn05337_c0), EC 1.1.1.100
   NADP + D-3-Hydroxyhexanoyl-[acp] <=> H+ + NADPH + 3-Oxohexanoyl-[acp]  (cytosol)
   Genes: AP028031_1_2394 or AP028031_1_379
   KEGG R04953; MetaNetX MNXR94952

9. 3-hydroxyacyl-[acyl-carrier-protein] dehydratase (n-C4:0) (rxn07981_c0), EC 4.2.1.59
   (R)-3-Hydroxyacyl-[acyl-carrier protein] <=> H2O + But-2-enoyl-[acyl-carrier protein]  (cytosol)

10. (3R)-3-Hydroxybutanoyl-[acyl-carrier-protein] hydro-lyase (rxn05330_c0), EC 2.3.1.85, 2.3.1.86
   D-3-Hydroxyhexanoyl-[acp] <=> H2O + (2E)-Hexenoyl-[acp]  (cytosol)
   Genes: AP028031_1_2394 or AP028031_1_379
   KEGG R04954; MetaNetX MNXR94887

11. Hexanoyl-[acyl-carrier protein]:malonyl-CoA C-acyltransferase(decarboxylating, oxoacyl- and enoyl-reducing) (rxn05326_c0), EC 1.3.1.9
   H+ + NADH + (2E)-Hexenoyl-[acp] => NAD + Hexanoyl-ACP  (cytosol)
   Genes: AP028031_1_1612 or AP028031_1_379
   KEGG R04955; MetaNetX MNXR109246

12. hexanoyl-[acyl-carrier protein]:malonyl-[acyl-carrier-protein] C-acyltransferase (decarboxylating) (rxn05350_c0), EC 2.3.1.179, 2.3.1.41
   H+ + Hexanoyl-ACP + Malonyl-acyl-carrierprotein- => CO2 + 3-oxooctanoyl-acp + ACP  (cytosol)
   Genes: AP028031_1_2393 or AP028031_1_2394 or AP028031_1_379 or AP028031_1_973
   KEGG R04957; MetaNetX MNXR109248

13. (3R)-3-Hydroxyoctanoyl-[acyl-carrier-protein]:NADP+ oxidoreductase (rxn05341_c0), EC 1.1.1.100
   NADP + (R)-3-Hydroxyoctanoyl-[acyl-carrier protein] <=> H+ + NADPH + 3-oxooctanoyl-acp  (cytosol)
   Genes: AP028031_1_2394 or AP028031_1_379
   KEGG R04536; MetaNetX MNXR94953

14. (3R)-3-Hydroxypalmitoyl-[acyl-carrier-protein] hydro-lyase (rxn05332_c0), EC 2.3.1.85, 2.3.1.86
   R-3-hydroxypalmitoyl-acyl-carrierprotein- <=> H2O + (2E)-Hexadecenoyl-[acp]  (cytosol)
   Genes: AP028031_1_2394 or AP028031_1_379
   KEGG R04544; MetaNetX MNXR94881

15. Hexadecanoyl-[acyl-carrier protein]:malonyl-CoA C-acyltransferase(decarboxylating, oxoacyl- and enoyl-reducing) (rxn05328_c0), EC 1.3.1.9
   H+ + NADH + (2E)-Hexadecenoyl-[acp] => NAD + hexadecanoyl-acp  (cytosol)
   Genes: AP028031_1_1612 or AP028031_1_379
   KEGG R04969; MetaNetX MNXR109258

16. trans hexadecenoyl-[acp] reductase (rxn08392_c0), EC 1.3.1.9
   H+ + NADH + (2E)-Hexadecenoyl-[acp] => NAD + Palmitoyl-ACP  (cytosol)
   Genes: AP028031_1_1612

17. 3-oxoacyl-[acyl-carrier-protein] synthase (n-C18:0) (rxn08001_c0), EC 2.3.1.179, 2.3.1.41
   H+ + Malonyl-acyl-carrierprotein- + Palmitoyl-ACP => CO2 + ACP + 3-Oxooctadecanoyl-[acyl-carrier protein]  (cytosol)
   Genes: AP028031_1_2393

18. 3-oxoacyl-[acyl-carrier-protein] reductase (n-C18:0) (rxn07992_c0), EC 1.1.1.100
   H+ + NADPH + 3-Oxooctadecanoyl-[acyl-carrier protein] <=> NADP + R-3-Hydroxyoctadecanoyl-acyl-carrierprotein-  (cytosol)
   Genes: AP028031_1_2394

19. 3-hydroxyacyl-[acyl-carrier-protein] dehydratase (n-C18:0) (rxn07979_c0), EC 4.2.1.59
   R-3-Hydroxyoctadecanoyl-acyl-carrierprotein- => H2O + trans-octadec-2-enoyl-[acyl-carrier protein]  (cytosol)
   KEGG R07764; MetaNetX MNXR94883

20. (3R)-3-Hydroxybutanoyl-[acyl-carrier-protein] hydro-lyase (rxn05334_c0), EC 2.3.1.85, 2.3.1.86
   (R)-3-Hydroxyoctanoyl-[acyl-carrier protein] => H2O + (2E)-Octenoyl-[acp]  (cytosol)
   Genes: AP028031_1_2394 or AP028031_1_379
   KEGG R04537; MetaNetX MNXR94888

21. Octanoyl-[acyl-carrier protein]:malonyl-CoA C-acyltransferase(decarboxylating, oxoacyl- and enoyl-reducing) (rxn05325_c0), EC 1.3.1.9
   H+ + NADH + (2E)-Octenoyl-[acp] => NAD + Octanoyl-ACP  (cytosol)
   Genes: AP028031_1_1612 or AP028031_1_379
   KEGG R04958; MetaNetX MNXR109249

22. Octanoyl-[acyl-carrier protein]:malonyl-[acyl-carrier-protein] C-acyltransferase (decarboxylating) (rxn05343_c0), EC 2.3.1.179, 2.3.1.41
   H+ + Octanoyl-ACP + Malonyl-acyl-carrierprotein- => CO2 + 3-oxodecanoyl-acp + ACP  (cytosol)
   Genes: AP028031_1_2393 or AP028031_1_2394 or AP028031_1_379 or AP028031_1_973
   KEGG R04960; MetaNetX MNXR109251

23. (3R)-3-Hydroxydecanoyl-[acyl-carrier-protein]:NADP+ oxidoreductase (rxn05338_c0), EC 1.1.1.100
   H+ + NADPH + 3-oxodecanoyl-acp => NADP + (R)-3-Hydroxydecanoyl-[acyl-carrier protein]  (cytosol)
   Genes: AP028031_1_2394 or AP028031_1_379
   KEGG R04534; MetaNetX MNXR94941

24. (3R)-3-Hydroxybutanoyl-[acyl-carrier-protein] hydro-lyase (rxn05333_c0), EC 2.3.1.85, 2.3.1.86
   (R)-3-Hydroxydecanoyl-[acyl-carrier protein] <=> H2O + (2E)-Decenoyl-[acp]  (cytosol)
   Genes: AP028031_1_2394 or AP028031_1_379
   KEGG R04535; MetaNetX MNXR94876

25. Decanoyl-[acyl-carrier protein]:malonyl-CoA C-acyltransferase(decarboxylating, oxoacyl- and enoyl-reducing) (rxn05327_c0), EC 1.3.1.9
   H+ + NADH + (2E)-Decenoyl-[acp] => NAD + Decanoyl-ACP  (cytosol)
   Genes: AP028031_1_1612 or AP028031_1_379
   KEGG R04961; MetaNetX MNXR109252

26. Decanoyl-[acyl-carrier protein]:malonyl-[acyl-carrier-protein] C-acyltransferase (decarboxylating) (rxn05348_c0), EC 2.3.1.179, 2.3.1.41
   H+ + Decanoyl-ACP + Malonyl-acyl-carrierprotein- => CO2 + 3-oxododecanoyl-acp + ACP  (cytosol)
   Genes: AP028031_1_2393 or AP028031_1_2394 or AP028031_1_379 or AP028031_1_973
   KEGG R04963; MetaNetX MNXR109254

27. (3R)-3-Hydroxydodecanoyl-[acyl-carrier-protein]:NADP+ oxidoreductase (rxn05340_c0), EC 1.1.1.100
   NADP + D-3-Hydroxydodecanoyl-[acp] <=> H+ + NADPH + 3-oxododecanoyl-acp  (cytosol)
   Genes: AP028031_1_2394 or AP028031_1_379
   KEGG R04964; MetaNetX MNXR94942

28. fatty-acyl-ACP hydrolase (rxn08433_c0), EC 3.1.2.14
   H2O + Decanoyl-ACP => H+ + ACP + Decanoate  (cytosol)
   KEGG R08158; MetaNetX MNXR111735

29. fatty-acyl-ACP hydrolase (rxn08438_c0), EC 3.1.2.14
   H2O + Octanoyl-ACP => H+ + ACP + octanoate  (cytosol)
   KEGG R08157; MetaNetX MNXR111734

30. (3R)-3-Hydroxypalmitoyl-[acyl-carrier-protein] hydro-lyase (rxn05335_c0), EC 2.3.1.85, 2.3.1.86
   HMA <=> H2O + (2E)-Tetradecenoyl-[acp]  (cytosol)
   Genes: AP028031_1_2394 or AP028031_1_379
   KEGG R04568; MetaNetX MNXR94879

31. Tetradecanoyl-[acyl-carrier protein]:malonyl-CoA C-acyltransferase(decarboxylating, oxoacyl- and enoyl-reducing) (rxn05323_c0), EC 1.3.1.9
   H+ + NADH + (2E)-Tetradecenoyl-[acp] => NAD + Myristoyl-ACP  (cytosol)
   Genes: AP028031_1_1612 or AP028031_1_379
   KEGG R04966; MetaNetX MNXR109255

32. Tetradecanoyl-[acyl-carrier protein]:malonyl-[acyl-carrier-protein] C-acyltransferase (decarboxylating) (rxn05344_c0), EC 2.3.1.179, 2.3.1.41
   H+ + Myristoyl-ACP + Malonyl-acyl-carrierprotein- => CO2 + 3-oxohexadecanoyl-acp + ACP  (cytosol)
   Genes: AP028031_1_2393 or AP028031_1_2394 or AP028031_1_379 or AP028031_1_973
   KEGG R04968; MetaNetX MNXR109257

33. (3R)-3-Hydroxypalmitoyl-[acyl-carrier-protein]:NADP+ oxidoreductase (rxn05336_c0), EC 1.1.1.100
   NADP + R-3-hydroxypalmitoyl-acyl-carrierprotein- <=> H+ + NADPH + 3-oxohexadecanoyl-acp  (cytosol)
   Genes: AP028031_1_2394 or AP028031_1_379
   KEGG R04543; MetaNetX MNXR94946

34. fatty-acyl-ACP hydrolase (rxn08434_c0), EC 3.1.2.14
   H2O + Myristoyl-ACP => H+ + ACP + Myristic acid  (cytosol)
   KEGG R08159; MetaNetX MNXR111736

35. (3R)-3-Hydroxybutanoyl-[acyl-carrier protein]:NADP+ oxidoreductase (rxn05339_c0), EC 1.1.1.100
   NADP + (R)-3-Hydroxybutanoyl-[acyl-carrier protein] <=> H+ + NADPH + Acetoacetyl-ACP  (cytosol)
   Genes: AP028031_1_2394 or AP028031_1_379
   KEGG R04533; MetaNetX MNXR94951

36. Acyl-[acyl-carrier-protein]:malonyl-[acyl-carrier-protein] C-acyltransferase (decarboxylating) (rxn05347_c0), EC 2.3.1.179, 2.3.1.41
   H+ + Malonyl-acyl-carrierprotein- + Acetyl-ACP => CO2 + Acetoacetyl-ACP + ACP  (cytosol)
   Genes: AP028031_1_2393 or AP028031_1_2394 or AP028031_1_379 or AP028031_1_973
   KEGG R04355; MetaNetX MNXR100912

37. 4-methyl-3-oxo-hexanoyl-ACP:NADP+ oxidoreductase (rxn05360_c0), EC 1.1.1.100
   H+ + NADPH + 4-methyl-3-oxo-hexanoyl-ACP <=> NADP + 4-methyl-3-hydroxy-hexanoyl-ACP  (cytosol)
   Genes: AP028031_1_2394

38. 6-methyl-3-oxo-octanoyl-ACP:NADP+ oxidoreductase (rxn05364_c0), EC 1.1.1.100
   H+ + NADPH + 6-methyl-3-oxo-octanoyl-ACP <=> NADP + 6-methyl-3-hydroxy-octanoyl-ACP  (cytosol)
   Genes: AP028031_1_2394

39. 8-methyl-3-oxo-decanoyl-ACP:NADP+ oxidoreductase (rxn05368_c0), EC 1.1.1.100
   H+ + NADPH + 8-methyl-3-oxo-decanoyl-ACP <=> NADP + 8-methyl-3-hydroxy-decanoyl-ACP  (cytosol)
   Genes: AP028031_1_2394

40. 10-methyl-3-oxo-dodecanoyl-ACP:NADP+ oxidoreductase (rxn05372_c0), EC 1.1.1.100
   H+ + NADPH + 10-methyl-3-oxo-dodecanoyl-ACP <=> NADP + 10-methyl-3-hydroxy-dodecanoyl-ACP  (cytosol)
   Genes: AP028031_1_2394

41. 12-methyl-3-oxo-tetra-decanoyl-ACP:NADP+ oxidoreductase (rxn05376_c0), EC 1.1.1.100
   H+ + NADPH + 12-methyl-3-oxo-tetra-decanoyl-ACP <=> NADP + 12-methyl-3-hydroxy-tetra-decanoyl-ACP  (cytosol)
   Genes: AP028031_1_2394

42. 14-methyl-3-oxo-hexa-decanoyl-ACP:NADP+ oxidoreductase (rxn05380_c0), EC 1.1.1.100
   H+ + NADPH + 14-methyl-3-oxo-hexa-decanoyl-ACP <=> NADP + 14-methyl-3-hydroxy-hexa-decanoyl-ACP  (cytosol)
   Genes: AP028031_1_2394

43. 5-methyl-3-oxo-hexanoyl-ACP:NADP+ oxidoreductase (rxn05385_c0), EC 1.1.1.100
   H+ + NADPH + 5-methyl-3-oxo-hexanoyl-ACP <=> NADP + 5-methyl-3-hydroxy-hexanoyl-ACP  (cytosol)
   Genes: AP028031_1_2394

44. 7-methyl-3-oxo-octanoyl-ACP:NADP+ oxidoreductase (rxn05389_c0), EC 1.1.1.100
   H+ + NADPH + 7-methyl-3-oxo-octanoyl-ACP <=> NADP + 7-methyl-3-hydroxy-octanoyl-ACP  (cytosol)
   Genes: AP028031_1_2394

45. 9-methyl-3-oxo-decanoyl-ACP:NADP+ oxidoreductase (rxn05393_c0), EC 1.1.1.100
   H+ + NADPH + 9-methyl-3-oxo-decanoyl-ACP <=> NADP + 9-methyl-3-hydroxy-decanoyl-ACP  (cytosol)
   Genes: AP028031_1_2394

46. 11-methyl-3-oxo-dodecanoyl-ACP:NADP+ oxidoreductase (rxn05397_c0), EC 1.1.1.100
   H+ + NADPH + 11-methyl-3-oxo-dodecanoyl-ACP <=> NADP + 11-methyl-3-hydroxy-dodecanoyl-ACP  (cytosol)
   Genes: AP028031_1_2394

47. 13-methyl-3-oxo-tetra-decanoyl-ACP:NADP+ oxidoreductase (rxn05401_c0), EC 1.1.1.100
   H+ + NADPH + 13-methyl-3-oxo-tetra-decanoyl-ACP <=> NADP + 13-methyl-3-hydroxy-tetra-decanoyl-ACP  (cytosol)
   Genes: AP028031_1_2394

48. 15-methyl-3-oxo-hexa-decanoyl-ACP:NADP+ oxidoreductase (rxn05405_c0), EC 1.1.1.100
   H+ + NADPH + 15-methyl-3-oxo-hexa-decanoyl-ACP <=> NADP + 15-methyl-3-hydroxy-hexa-decanoyl-ACP  (cytosol)
   Genes: AP028031_1_2394

49. 4-methyl-3-oxo-pentanoyl-ACP:NADP+ oxidoreductase (rxn05410_c0), EC 1.1.1.100
   H+ + NADPH + 4-methyl-3-oxo-pentanoyl-ACP <=> NADP + 4-methyl-3-hydroxy-pentanoyl-ACP  (cytosol)
   Genes: AP028031_1_2394

50. 6-methyl-3-oxo-heptanoyl-ACP:NADP+ oxidoreductase (rxn05414_c0), EC 1.1.1.100
   H+ + NADPH + 6-methyl-3-oxo-heptanoyl-ACP <=> NADP + 6-methyl-3-hydroxy-heptanoyl-ACP  (cytosol)
   Genes: AP028031_1_2394

51. 8-methyl-3-oxo-nonanoyl-ACP:NADP+ oxidoreductase (rxn05418_c0), EC 1.1.1.100
   H+ + NADPH + 8-methyl-3-oxo-nonanoyl-ACP <=> NADP + 8-methyl-3-hydroxy-nonanoyl-ACP  (cytosol)
   Genes: AP028031_1_2394

52. 10-methyl-3-oxo-undecanoyl-ACP:NADP+ oxidoreductase (rxn05422_c0), EC 1.1.1.100
   H+ + NADPH + 10-methyl-3-oxo-undecanoyl-ACP <=> NADP + 10-methyl-3-hydroxy-undecanoyl-ACP  (cytosol)
   Genes: AP028031_1_2394

53. 12-methyl-3-oxo-tridecanoyl-ACP:NADP+ oxidoreductase (rxn05426_c0), EC 1.1.1.100
   H+ + NADPH + 12-methyl-3-oxo-tridecanoyl-ACP <=> NADP + 12-methyl-3-hydroxy-tridecanoyl-ACP  (cytosol)
   Genes: AP028031_1_2394

54. 14-methyl-3-oxo-pentadecanoyl-ACP:NADP+ oxidoreductase (rxn05430_c0), EC 1.1.1.100
   H+ + NADPH + 14-methyl-3-oxo-pentadecanoyl-ACP <=> NADP + 14-methyl-3-hydroxy-pentadecanoyl-ACP  (cytosol)
   Genes: AP028031_1_2394

55. 3-Hydroxyoctodecanoyl-ACP:NADP+ oxidoreductase (rxn05461_c0), EC 1.1.1.100
   H+ + NADPH + 3-Oxooctodecanoyl-ACP <=> NADP + 3-Hydroxyoctodecanoyl-ACP  (cytosol)
   Genes: AP028031_1_2394

56. acyl-[acyl-carrier-protein]:NAD+ oxidoreductase (rxn05994_c0), EC 1.3.1.9
   H+ + NADH + trans-2,3-Dehydroacyl-[acyl-carrier protein] => NAD + Acyl-[acyl-carrier protein]  (cytosol)
   Genes: AP028031_1_1612
   KEGG R01403; MetaNetX MNXR106970

57. (3R)-3-Hydroxypalmitoyl-[acyl-carrier protein] hydro-lyase (rxn06698_c0), EC 4.2.1.59
   R-3-hydroxypalmitoyl-acyl-carrierprotein- <=> H2O + 2-Hexadecenoyl-[acyl-carrier protein]  (cytosol)

58. rxn07579 (rxn07579_c0), EC 1.3.1.9
   H+ + NADH + (2E)-Octadecenoyl-[acp] => NAD + Stearoyl-[acyl-carrier protein]  (cytosol)
   Genes: AP028031_1_1612
   KEGG R07765; MetaNetX MNXR111353

59. RXN-9548 (rxn34724_c0), EC 3.1.2.14
   H2O + Stearoyl-[acyl-carrier protein] => H+ + ACP + ocdca  (cytosol)

60. 3-oxoacyl-[acyl-carrier-protein] synthase (n-C12:1) (rxn07997_c0), EC 2.3.1.179, 2.3.1.41
   H+ + Malonyl-acyl-carrierprotein- + cis-dec-3-enoyl-[acyl-carrier protein] => CO2 + ACP + 3-oxo-cis-dodec-5-enoyl-[acyl-carrier protein]  (cytosol)
   Genes: AP028031_1_2393

61. 3-oxoacyl-[acyl-carrier-protein] reductase (n-C12:1) (rxn07987_c0), EC 1.1.1.100
   H+ + NADPH + 3-oxo-cis-dodec-5-enoyl-[acyl-carrier protein] <=> NADP + (R)-3-hydroxy-cis-dodec-5-enoyl-[acyl-carrier protein]  (cytosol)
   Genes: AP028031_1_2394

62. 3-hydroxyacyl-[acyl-carrier-protein] dehydratase (n-C12:1) (rxn07976_c0), EC 4.2.1.59
   (R)-3-hydroxy-cis-dodec-5-enoyl-[acyl-carrier protein] => H2O + trans-3-cis-5-dodecenoyl-[acyl-carrier protein]  (cytosol)

63. enoyl-[acyl-carrier-protein] reductase (NADH) (n-C12:1) (rxn08386_c0), EC 1.3.1.9
   H+ + NADH + trans-3-cis-5-dodecenoyl-[acyl-carrier protein] <=> NAD + cis-dodec-5-enoyl-[acyl-carrier protein]  (cytosol)
   Genes: AP028031_1_1612

64. 3-oxoacyl-[acyl-carrier-protein] synthase (n-C14:1) (rxn07998_c0), EC 2.3.1.179, 2.3.1.41
   H+ + Malonyl-acyl-carrierprotein- + cis-dodec-5-enoyl-[acyl-carrier protein] => CO2 + ACP + 3-oxo-cis-myristol-7-eoyl-[acyl-carrier protein]  (cytosol)
   Genes: AP028031_1_2393

65. 3-oxoacyl-[acyl-carrier-protein] reductase (n-C14:1) (rxn07989_c0), EC 1.1.1.100
   H+ + NADPH + 3-oxo-cis-myristol-7-eoyl-[acyl-carrier protein] <=> NADP + (R)-3-hydroxy-cis-myristol-7-eoyl-[acyl-carrier protein]  (cytosol)
   Genes: AP028031_1_2394

66. 3-hydroxyacyl-[acyl-carrier-protein] dehydratase (n-C14:1) (rxn07977_c0), EC 4.2.1.59
   (R)-3-hydroxy-cis-myristol-7-eoyl-[acyl-carrier protein] => H2O + trans-3-cis-7-myristoleoyl-[acyl-carrier protein]  (cytosol)

67. enoyl-[acyl-carrier-protein] reductase (NADH) (n-C14:1) (rxn08390_c0), EC 1.3.1.9
   H+ + NADH + trans-3-cis-7-myristoleoyl-[acyl-carrier protein] <=> NAD + Tetradecenoyl-ACP  (cytosol)
   Genes: AP028031_1_1612

68. 3-oxoacyl-[acyl-carrier-protein] synthase (n-C16:1) (rxn08000_c0), EC 2.3.1.179, 2.3.1.41
   H+ + Malonyl-acyl-carrierprotein- + Tetradecenoyl-ACP => CO2 + ACP + 3-oxo-cis-palm-9-eoyl-[acyl-carrier protein]  (cytosol)
   Genes: AP028031_1_2393

69. 3-oxoacyl-[acyl-carrier-protein] reductase (n-C16:1) (rxn07991_c0), EC 1.1.1.100
   H+ + NADPH + 3-oxo-cis-palm-9-eoyl-[acyl-carrier protein] <=> NADP + (R)-3-hydroxy-cis-palm-9-eoyl-[acyl-carrier protein]  (cytosol)
   Genes: AP028031_1_2394

70. 3-hydroxyacyl-[acyl-carrier-protein] dehydratase (n-C16:1) (rxn07978_c0), EC 4.2.1.59
   (R)-3-hydroxy-cis-palm-9-eoyl-[acyl-carrier protein] => H2O + trans-3-cis-9-palmitoleoyl-[acyl-carrier protein]  (cytosol)

71. enoyl-[acyl-carrier-protein] reductase (NADH) (n-C16:1) (rxn08394_c0), EC 1.3.1.9
   H+ + NADH + trans-3-cis-9-palmitoleoyl-[acyl-carrier protein] <=> NAD + Hexadecenoyl-ACP  (cytosol)
   Genes: AP028031_1_1612

72. 3-oxoacyl-[acyl-carrier-protein] synthase (n-C18:1) (rxn08002_c0), EC 2.3.1.179, 2.3.1.41
   H+ + Malonyl-acyl-carrierprotein- + Hexadecenoyl-ACP => CO2 + ACP + 3-oxo-cis-vacc-11-enoyl-[acyl-carrier protein]  (cytosol)
   Genes: AP028031_1_2393

73. 3-oxoacyl-[acyl-carrier-protein] reductase (n-C18:1) (rxn07993_c0), EC 1.1.1.100
   H+ + NADPH + 3-oxo-cis-vacc-11-enoyl-[acyl-carrier protein] <=> NADP + (R)-3-hydroxy-cis-vacc-11-enoyl-[acyl-carrier protein]  (cytosol)
   Genes: AP028031_1_2394

74. 3-hydroxyacyl-[acyl-carrier-protein] dehydratase (n-C18:1) (rxn07980_c0), EC 4.2.1.59
   (R)-3-hydroxy-cis-vacc-11-enoyl-[acyl-carrier protein] => H2O + trans-3-cis-11-vacceoyl-[acyl-carrier protein]  (cytosol)

75. enoyl-[acyl-carrier-protein] reductase (NADH) (n-C18:1) (rxn08398_c0), EC 1.3.1.9
   H+ + NADH + trans-3-cis-11-vacceoyl-[acyl-carrier protein] <=> NAD + Octadecenoyl-ACP  (cytosol)
   Genes: AP028031_1_1612

76. fatty-acyl-ACP hydrolase (rxn09456_c0), EC 3.1.2.14
   H2O + Octadecanoyl-ACP => H+ + ACP + ocdca  (cytosol)

77. b-ketoacyl synthetase (Iso-C14:0) (rxn13667_c0), EC 2.3.1.179, 2.3.1.41
   12 H+ + 8 NADPH + 4 Malonyl-acyl-carrierprotein- + Iso-C6:0 ACP => 4 H2O + 4 CO2 + 8 NADP + 4 ACP + Iso-C14:0 ACP  (cytosol)
   Genes: AP028031_1_2393

78. b-ketoacyl synthetase (Iso-C15:0) (rxn13668_c0), EC 2.3.1.179, 2.3.1.41
   12 H+ + 8 NADPH + 4 Malonyl-acyl-carrierprotein- + Iso-C7:0 ACP => 4 H2O + 4 CO2 + 8 NADP + 4 ACP + iso-C15:0 ACP  (cytosol)
   Genes: AP028031_1_2393

79. b-ketoacyl synthetase (C15:0) (rxn13669_c0), EC 2.3.1.179, 2.3.1.41
   15 H+ + 10 NADPH + 5 Malonyl-acyl-carrierprotein- + Fatty Acid (n-C5:0 ACP) => 5 H2O + 5 CO2 + 10 NADP + 5 ACP + pentadecanoyl-ACP (n-C15:0ACP)  (cytosol)
   Genes: AP028031_1_2393

80. b-ketoacyl synthetase (Iso-C16:0) (rxn13671_c0), EC 2.3.1.179, 2.3.1.41
   15 H+ + 10 NADPH + 5 Malonyl-acyl-carrierprotein- + Iso-C6:0 ACP => 5 H2O + 5 CO2 + 10 NADP + 5 ACP + Iso-C16:0 ACP  (cytosol)
   Genes: AP028031_1_2393

81. b-ketoacyl synthetase (C17:0) (rxn13673_c0), EC 2.3.1.179, 2.3.1.41
   18 H+ + 12 NADPH + 6 Malonyl-acyl-carrierprotein- + Fatty Acid (n-C5:0 ACP) => 6 H2O + 6 CO2 + 12 NADP + 6 ACP + heptadecanoyl-ACP (n-C17:0ACP)  (cytosol)
   Genes: AP028031_1_2393

Genes: AP028031_1_1612, AP028031_1_379, AP028031_1_2394, AP028031_1_2393, AP028031_1_973, AP028031_1_1255, AP028031_1_2258